AGORA2 Staphylococcus aureus M1062: Lysine metabolism
Organism: Staphylococcus aureus M1062
8 reactions and 8 genes.

1. 4-hydroxy-tetrahydrodipicolinate synthase
   L-Aspartate 4-semialdehyde + Pyruvate <-> 4-hydroxy-tetrahydrodipicolinate + H2O + H+  (cytosol)
   Genes: 1169262.3.1274.peg

2. 4-hydroxy-tetrahydrodipicolinate reductase
   4-hydroxy-tetrahydrodipicolinate + H+ + NADH <-> H2O + NAD+ + 2,3,4,5-Tetrahydrodipicolinate  (cytosol)
   Genes: 1169262.3.1275.peg

3. L,L-diaminopimelate aminotransferase (irreversible)
   L-glutamate + H2O + H+ + 2,3,4,5-Tetrahydrodipicolinate -> LL-2,6-Diaminoheptanedioate + 2-Oxoglutarate  (cytosol)
   Genes: 1169262.3.1276.peg

4. diaminopimelate epimerase, EC 5.1.1.7
   LL-2,6-Diaminoheptanedioate <-> meso-2,6-Diaminoheptanedioate  (cytosol)
   Genes: WUY_RS10405

5. diaminopimelate decarboxylase, EC 4.1.1.20
   meso-2,6-Diaminoheptanedioate + H+ -> CO2 + L-lysine  (cytosol)
   Genes: 1169262.3.1566_21.peg

6. lysine decarboxylase, EC 4.1.1.18
   H+ + L-lysine -> 1,5-Diaminopentane + CO2  (cytosol)
   Genes: WUY_RS06030

7. Acetyl-L,L-diaminopimelate aminotransferase, EC 2.6.1.-
   2-Oxoglutarate + N6-Acetyl-LL-2,6-diaminoheptanedioate <-> N Acetyl L 2 amino 6 oxopimelate + L-glutamate  (cytosol)
   Genes: 1169262.3.1277.peg

8. N-acetyl-L,L-diaminopimelate deacetylase irreversible
   H2O + N6-Acetyl-LL-2,6-diaminoheptanedioate -> LL-2,6-Diaminoheptanedioate + Acetate  (cytosol)
   Genes: 1169262.3.1278_18.peg